1382920.3 (emmamglass/PATHGENN): Drug metabolism - cytochrome P450
Organism: Helicobacter pylori oki102
3 reactions and 3 genes.
The model file names no subsystems; reactions are grouped by the subsystem or pathway that their identifiers have in BiGG, VMH, KEGG or MetaCyc, so a group may be only a fragment of its pathway.
Identifiers like ams:AMIS_46280 are KEGG genes, often of other species, which seem to stand in for this genome's matching genes.

reaction | equation | compartment | EC | gene rule | PMID
2-phenyl-1,3-propanediol monocarbamate:NAD+ oxidoreductase | 2-Phenyl-1,3-propanediol monocarbamate + NAD <-> 3-Carbamoyl-2-phenylpropionaldehyde + NADH + H+ | cytosol | 1.1.1.1 | ams:AMIS_46280 or nic:DSQ20_07550 or hya:HY04AAS1_1631 | -
4-hydroxy-5-phenyltetrahydro-1,3-oxazin-2-one:NAD+ oxidoreductase | 4-Hydroxy-5-phenyltetrahydro-1,3-oxazin-2-one + NAD -> 5-Phenyl-1,3-oxazinane-2,4-dione + NADH + H+ | cytosol | 1.1.1.1 | ams:AMIS_46280 or nic:DSQ20_07550 or hya:HY04AAS1_1631 | -
alcophosphamide:NAD+ oxidoreductase | Aldophosphamide + NADH + H+ <-> Alcophosphamide + NAD | cytosol | 1.1.1.1 | ams:AMIS_46280 or nic:DSQ20_07550 or hya:HY04AAS1_1631 | -